filtered-Reactions.tbl (DriesClose/Validation-PaRMMoSaHN): bile acid biosynthesis, neutral pathway
Organism: an organism or community that the file does not name
12 reactions and 2 genes.

1. Androsterone:NAD+ oxidoreductase, EC 1.1.1.213
   NAD + Androsterone <-> H+ + NADH + Androstanedione  (cytosol)
   Genes: KDHFCO_01455

2. Androsterone:NADP+ oxidoreductase, EC 1.1.1.213
   NADP + Androsterone <-> H+ + NADPH + Androstanedione  (cytosol)
   Genes: KDHFCO_01455

3. 3alpha,7alpha,24-trihydroxy-5beta-cholestanoyl-CoA hydro-lyase [3alpha,7alpha-dihydroxy-5beta-cholest-24-enoyl-CoA-forming], EC 4.2.1.107
   H2O + 3alpha,7alpha-Dihydroxy-5beta-cholest-24-enoyl-CoA <-> 3alpha,7alpha,24-Trihydroxy-5beta-cholestanoyl-CoA  (cytosol)
   Genes: KDHFCO_09250

4. (24R,25R)-3alpha,7alpha,12alpha,24-tetrahydroxy-5beta-cholestanoyl-CoA hydro-lyase, EC 4.2.1.107
   3alpha,7alpha,12alpha,24-Tetrahydroxy-5beta-cholestanoyl-CoA <-> H2O + 3alpha,7alpha,12alpha-Trihydroxy-5beta-cholest-24-enoyl-CoA  (cytosol)
   Genes: KDHFCO_09250

5. (24R,25R)-3alpha,7alpha,12alpha,24-tetrahydroxy-5beta-cholestanoyl-CoA hydro-lyase, EC 4.2.1.107
   (24R,25R)-3alpha,7alpha,12alpha,24-Tetrahydroxy-5beta-cholestan-26- oyl-CoA <-> H2O + 3alpha,7alpha,12alpha-Trihydroxy-5beta-cholest-24-enoyl-CoA  (cytosol)
   Genes: KDHFCO_09250

6. 3alpha,7alpha-Dihydroxy-5beta-cholestane:NAD+ oxidoreductase (B-specific), EC 1.1.1.213
   NAD + 5beta-Cholestane-3alpha,7alpha-diol <-> H+ + NADH + 7alpha-Hydroxy-5beta-cholestan-3-one  (cytosol)
   Genes: KDHFCO_01455

7. 3alpha,7alpha-Dihydroxy-5beta-cholestane:NADP+ oxidoreductase (B-specific), EC 1.1.1.213
   NADP + 5beta-Cholestane-3alpha,7alpha-diol <-> H+ + NADPH + 7alpha-Hydroxy-5beta-cholestan-3-one  (cytosol)
   Genes: KDHFCO_01455

8. 3alpha,7alpha,12alpha-Trihydroxy-5beta-cholestane:NAD+ oxidoreductase (B-specific), EC 1.1.1.213
   NAD + 3alpha,7alpha,12alpha-Trihydroxycoprostane <-> H+ + NADH + 7alpha,12alpha-Dihydroxy-5beta-cholestan-3-one  (cytosol)
   Genes: KDHFCO_01455

9. 3alpha,7alpha,12alpha-Trihydroxy-5beta-cholestane:NADP+ oxidoreductase (B-specific), EC 1.1.1.213
   NADP + 3alpha,7alpha,12alpha-Trihydroxycoprostane <-> H+ + NADPH + 7alpha,12alpha-Dihydroxy-5beta-cholestan-3-one  (cytosol)
   Genes: KDHFCO_01455

10. 3alpha-hydroxy-5alpha-pregnan-20-one:NADP+ 3-oxidoreductase(A-specific), EC 1.1.1.213
   H+ + NADPH + 5alpha-Pregnane-3,20-dione <-> NADP + 3-alpha-OH DHP  (cytosol)
   Genes: KDHFCO_01455

11. 3alpha,21-dihydroxy-5alpha-pregnan-20-one:NADP+ 3-oxidoreductase(A-specific), EC 1.1.1.213
   H+ + NADPH + Allopregnane-21-ol-3,20-dione <-> NADP + 5-alpha-THDOC  (cytosol)
   Genes: KDHFCO_01455

12. 5alpha-pregnane-3alpha,20alpha-diol:NADP+ oxidoreductase(A-specific), EC 1.1.1.213
   H+ + NADPH + Allopregnan-20alpha-ol-3-one <-> NADP + Allopregnane-3alpha,20alpha-diol  (cytosol)
   Genes: KDHFCO_01455

Genes: KDHFCO_01455, KDHFCO_09250